One subsystem of BH (cumbof/muODE), a genome-scale metabolic model of an organism or community that the file does not name: 33 reactions.

1. Butanoate:CoA ligase (AMP-forming), EC 6.2.1.2, 6.2.1.3
   ATP + CoA + Butyrate => PPi + H+ + AMP + Butyryl-CoA  (cytosol)

2. Palmitate:CoA ligase (AMP-forming), EC 6.2.1.2, 6.2.1.3
   ATP + CoA + Palmitate => PPi + H+ + AMP + Palmitoyl-CoA  (cytosol)

3. FACOAL140(ISO), EC 6.2.1.2, 6.2.1.3
   ATP + CoA + fa1 => PPi + AMP + fa1coa  (cytosol)

4. FACOAL150(anteiso), EC 6.2.1.2, 6.2.1.3
   ATP + CoA + fa4 => PPi + AMP + fa4coa  (cytosol)

5. FACOAL150(ISO), EC 6.2.1.2, 6.2.1.3
   ATP + CoA + fa3 => PPi + AMP + fa3coa  (cytosol)

6. FACOAL160(ISO), EC 6.2.1.2, 6.2.1.3
   ATP + CoA + fa6 => PPi + AMP + fa6coa  (cytosol)

7. FACOAL170(anteiso), EC 6.2.1.2, 6.2.1.3
   ATP + CoA + fa12 => PPi + AMP + fa12coa  (cytosol)

8. FACOAL170(ISO), EC 6.2.1.2, 6.2.1.3
   ATP + CoA + fa11 => PPi + AMP + fa11coa  (cytosol)

9. acyl-coenzyme A ligase, EC 6.2.1.2, 6.2.1.3
   ATP + CoA + Myristic acid => PPi + H+ + AMP + Myristoyl-CoA  (cytosol)

10. fatty-acid-CoA ligase (decanoate transport via vectoral Co-A coupling), EC 6.2.1.2, 6.2.1.3
   ATP [cytosol] + CoA [cytosol] + H+ [extracellular space] + Decanoate [extracellular space] => PPi [cytosol] + 2 H+ [cytosol] + AMP [cytosol] + Decanoyl-CoA [cytosol]

11. fatty-acid-CoA ligase (dodecanoate transport via vectoral Co-A coupling), EC 6.2.1.2, 6.2.1.3
   ATP [cytosol] + CoA [cytosol] + H+ [extracellular space] + ddca [extracellular space] => PPi [cytosol] + 2 H+ [cytosol] + AMP [cytosol] + Lauroyl-CoA [cytosol]

12. fatty-acid-CoA ligase (tetradecanoate transport via vectoral Co-A coupling), EC 6.2.1.2, 6.2.1.3
   ATP [cytosol] + CoA [cytosol] + H+ [extracellular space] + Myristic acid [extracellular space] => PPi [cytosol] + 2 H+ [cytosol] + AMP [cytosol] + Myristoyl-CoA [cytosol]

13. fatty-acid-CoA ligase (tetradecenoate transport via vectoral Co-A coupling), EC 6.2.1.2, 6.2.1.3
   ATP [cytosol] + CoA [cytosol] + H+ [extracellular space] + tetradecenoate [extracellular space] => PPi [cytosol] + H+ [cytosol] + AMP [cytosol] + Tetradecenoyl-CoA [cytosol]

14. fatty-acid-CoA ligase (hexadecanoate transport via vectoral Co-A coupling), EC 6.2.1.2, 6.2.1.3
   ATP [cytosol] + CoA [cytosol] + H+ [extracellular space] + Palmitate [extracellular space] => PPi [cytosol] + 2 H+ [cytosol] + AMP [cytosol] + Palmitoyl-CoA [cytosol]

15. fatty-acid-CoA ligase (hexadecenoate transport via vectoral Co-A coupling), EC 6.2.1.2, 6.2.1.3
   ATP [cytosol] + CoA [cytosol] + H+ [extracellular space] + hexadecenoate [extracellular space] => PPi [cytosol] + H+ [cytosol] + AMP [cytosol] + Hexadecenoyl-CoA [cytosol]

16. fatty-acid-CoA ligase (octadecanoate transport via vectoral Co-A coupling), EC 6.2.1.2, 6.2.1.3
   ATP [cytosol] + CoA [cytosol] + H+ [extracellular space] + ocdca [extracellular space] => PPi [cytosol] + 2 H+ [cytosol] + AMP [cytosol] + strcoa [cytosol]

17. fatty-acid-CoA ligase (octadecenoate transport via vectoral Co-A coupling), EC 6.2.1.2, 6.2.1.3
   ATP [cytosol] + CoA [cytosol] + H+ [extracellular space] + octadecenoate [extracellular space] => PPi [cytosol] + H+ [cytosol] + AMP [cytosol] + Octadecenoyl-CoA [cytosol]

18. fatty-acid-CoA ligase (hexanoate transport via vectoral Co-A coupling), EC 6.2.1.2, 6.2.1.3
   ATP [cytosol] + CoA [cytosol] + H+ [extracellular space] + Hexanoate [extracellular space] => PPi [cytosol] + 2 H+ [cytosol] + AMP [cytosol] + Hexanoyl-CoA [cytosol]

19. fatty-acid-CoA ligase (octanoate transport via vectoral Co-A coupling), EC 6.2.1.2, 6.2.1.3
   ATP [cytosol] + CoA [cytosol] + H+ [extracellular space] + octanoate [extracellular space] => PPi [cytosol] + 2 H+ [cytosol] + AMP [cytosol] + Octanoyl-CoA [cytosol]

20. octanoyl-CoA ligase, EC 6.2.1.2, 6.2.1.3
   ATP + CoA + octanoate => PPi + H+ + AMP + Octanoyl-CoA  (cytosol)

21. fatty-acid--CoA ligase (octadecynoate), EC 6.2.1.2, 6.2.1.3
   ATP + CoA + octadecynoate => PPi + AMP + Octadecynoyl-CoA  (cytosol)

22. acyl-coenzyme A ligase, EC 6.2.1.2, 6.2.1.3
   ATP + CoA + ocdca => PPi + H+ + AMP + strcoa  (cytosol)

23. acyl-coenzyme A ligase, EC 6.2.1.2, 6.2.1.3
   ATP + CoA + ddca => PPi + H+ + AMP + Lauroyl-CoA  (cytosol)

24. fatty-acid--CoA ligase (decanoate), peroxisomal, EC 6.2.1.2, 6.2.1.3
   ATP + CoA + Decanoate => PPi + H+ + AMP + Decanoyl-CoA  (cytosol)

25. fatty-acid--CoA ligase (Iso-C16:1), EC 6.2.1.2, 6.2.1.3
   ATP + CoA + Fatty acid (Iso-C16:1) <=> PPi + H+ + AMP + Iso-C16:1 CoA  (cytosol)

26. fatty-acid--CoA ligase (anteiso-C17:1), EC 6.2.1.2, 6.2.1.3
   ATP + CoA + Fatty acid (Anteiso-C17:1) <=> PPi + H+ + AMP + Anteiso-C17:1 CoA  (cytosol)

27. fatty-acid--CoA ligase (Iso-C17:1), EC 6.2.1.2, 6.2.1.3
   ATP + CoA + Fatty acid (Iso-C17:1) <=> PPi + H+ + AMP + Iso-C17:1 CoA  (cytosol)

28. fatty-acid--CoA ligase (Iso-C14:0), EC 6.2.1.2, 6.2.1.3
   ATP + CoA + fa1 => PPi + AMP + Iso-C14:0 CoA  (cytosol)

29. fatty-acid--CoA ligase (anteiso-C15:0), EC 6.2.1.2, 6.2.1.3
   ATP + CoA + fa4 => PPi + AMP + Anteiso-C15:0 CoA  (cytosol)

30. fatty-acid--CoA ligase (Iso-C15:0), EC 6.2.1.2, 6.2.1.3
   ATP + CoA + fa3 => PPi + AMP + Iso-C15:0 CoA  (cytosol)

31. fatty-acid--CoA ligase (Iso-C16:0), EC 6.2.1.2, 6.2.1.3
   ATP + CoA + fa6 => PPi + AMP + Iso-C16:0 CoA  (cytosol)

32. fatty-acid--CoA ligase (Iso-C17:0), EC 6.2.1.2, 6.2.1.3
   ATP + CoA + fa11 => PPi + AMP + Iso-C17:0 CoA  (cytosol)

33. acyl coa transferase (c18:1(c9)), EC 6.2.1.2, 6.2.1.3
   ATP + CoA + Oleate => PPi + H+ + AMP + cis-octadec-9-enoyl-coa  (cytosol)

Subsystem: oleate beta-oxidation